Pyrimidine synthesis in Leuconostoc citreum KM20
Subsystem of AGORA2 Leuconostoc citreum KM20, a genome-scale metabolic model of Leuconostoc citreum KM20, version 2.01. It holds 23 reactions and 16 genes.
Reactions are grouped by the subsystem they have in other AGORA2 strains.

reaction | equation | compartment | EC | gene rule | PMID
CBPS: Carbamoyl-Phosphate Synthase (Glutamine-Hydrolysing) | 2 ATP + L-glutamine + H2O + Bicarbonate => 2 ADP + Carbamoyl phosphate + L-glutamate + 2 H+ + phosphate | cytoplasm | 6.3.5.5 | (LCK_RS05090 or LCK_RS05695) and (LCK_RS05095 or LCK_RS05700) | -
ASPCT: aspartate carbamoyltransferase | L-aspartate + Carbamoyl phosphate => N-Carbamoyl-L-aspartate + H+ + phosphate | cytoplasm | 2.1.3.2 | LCK_RS05105 | -
DHORTS: Dihydroorotase | (S)-dihydroorotate + H2O <=> N-Carbamoyl-L-aspartate + H+ | cytoplasm | 3.5.2.3 | LCK_RS05100 | -
CTPS2: CTP Synthase (Glutamine) | ATP + L-glutamine + H2O + UTP => ADP + CTP + L-glutamate + 2 H+ + phosphate | cytoplasm | 6.3.4.2 | LCK_RS06830 | -
DHORD2: dihydoorotic acid dehydrogenase (quinone8) | (S)-dihydroorotate + Ubiquinone-8 => Orotate + Ubiquinol-8 | cytoplasm | 1.3.5.2 | unknown gene and LCK_RS05085 | -
OROTPT: Orotidine-5-phosphate pyrophosphate phosphoribosyltransferase | Orotate + 5-Phospho-alpha-D-ribose 1-diphosphate => Orotidine 5-phosphate + Diphosphate | cytoplasm | 2.4.2.10 | LCK_RS05075 | -
OMPDC: Orotidine-5-Phosphate Decarboxylase | H+ + Orotidine 5-phosphate => CO2 + UMP | cytoplasm | 4.1.1.23 | LCK_RS05080 | -
DHORD5: dihydroorotic acid (menaquinone-8) | (S)-dihydroorotate + Menaquinone 8 => Menaquinol 8 + Orotate | cytoplasm | 1.3.5.2 | unknown gene and LCK_RS05085 | -
URIK1: Uridine Kinase (ATP:Uridine) | ATP + Uridine => ADP + H+ + UMP | cytoplasm | 2.7.1.213, 2.7.1.48 | LCK_RS02425 | -
URIK10: cytidine kinase (dCTP:Cytidine) | Cytidine + dCTP => CMP + dCDP + H+ | cytoplasm | 2.7.1.48 | LCK_RS02425 | -
URIK11: cytidine kinase (dUTP:Cytidine) | Cytidine + dUTP => CMP + dUDP + H+ | cytoplasm | 2.7.1.48 | LCK_RS02425 | -
URIK12: cytidine kinase (dATP:Cytidine) | Cytidine + dATP => CMP + dADP + H+ | cytoplasm | 2.7.1.48 | LCK_RS02425 | -
URIK13: cytidine kinase (dGTP:Cytidine) | Cytidine + dGTP => CMP + dGDP + H+ | cytoplasm | 2.7.1.48 | LCK_RS02425 | -
URIK14: cytidine kinase (dTTP:Cytidine) | Cytidine + dTTP => CMP + dTDP + H+ | cytoplasm | 2.7.1.48 | LCK_RS02425 | -
URIK2: uridine kinase (GTP:Uridine) | GTP + Uridine => GDP + H+ + UMP | cytoplasm | 2.7.1.48 | LCK_RS02425 | -
URIK3: uridine kinase (ITP:Uridine) | ITP(3-) + Uridine => H+ + IDP(3-) + UMP | cytoplasm | 2.7.1.48 | LCK_RS02425 | -
URIK4: uridine kinase (UTP:Uridine) | Uridine + UTP => H+ + UDP + UMP | cytoplasm | 2.7.1.48 | LCK_RS02425 | -
URIK5: uridine kinase (dCTP:Uridine) | dCTP + Uridine => dCDP + H+ + UMP | cytoplasm | 2.7.1.48 | LCK_RS02425 | -
URIK6: uridine kinase (dUTP:Uridine) | dUTP + Uridine => dUDP + H+ + UMP | cytoplasm | 2.7.1.48 | LCK_RS02425 | -
URIK7: uridine kinase (dATP:Uridine) | dATP + Uridine => dADP + H+ + UMP | cytoplasm | 2.7.1.48 | LCK_RS02425 | -
URIK8: uridine kinase (dGTP:Uridine) | dGTP + Uridine => dGDP + H+ + UMP | cytoplasm | 2.7.1.48 | LCK_RS02425 | -
URIK9: uridine kinase (dTTP:Uridine) | dTTP + Uridine => dTDP + H+ + UMP | cytoplasm | 2.7.1.48 | LCK_RS02425 | -
YUMPS: yUMP synthetase | alpha-D-Ribose 5-phosphate + uracil <=> H2O + Pseudouridine 5-phosphate | cytoplasm | 4.2.1.70 | (LCK_RS05600 and LCK_RS08005) or (LCK_RS03520 and LCK_RS05710 and unknown genes and LCK_RS08945 and unknown gene) | -

Genes: LCK_RS05105, LCK_RS05090, LCK_RS05695, LCK_RS05095, LCK_RS05700, LCK_RS06830, LCK_RS05085, LCK_RS05100, LCK_RS05080, LCK_RS05075, LCK_RS02425, LCK_RS05600, LCK_RS08005, LCK_RS03520, LCK_RS05710, LCK_RS08945